complete metabolite info (LewisLabUCSD/celegans_reconciliation): Phosphatidylinositol phosphate metabolism
Organism: an organism or community that the file does not name
19 reactions and 14 genes.

- L-Tyrosyl-tRNA(Tyr) [cytosol] + Oxalate [mitochondrion] -> guln [cytosol] + UDP-N-acetyl-D-glucosamine [nucleus] + 6nadgpi [cytosol]. phosphatidylinositol N-acetylglucosaminyltransferase (EC 2.4.1.198), encoded by T20D3.8. proteins: T20D3.8
- h_i [cytosol] + 6nadgpi [cytosol] -> Guanine [mitochondrion] + L-Lysine [cytosol] + Acetate [cytosol]. N-acetylglucosaminylphosphatidylinositol deacetylase (EC 3.5.1.89), encoded by Y52B11C.1. proteins: MONOMER909-5
- L-Lysine [cytosol] + Phenylpyruvate [nucleus] -> ga51 [nucleus] + CO2 [nucleus]. RXN909_58_c (EC 2.3.-.-), no gene assigned.
- ga51 [nucleus] + dolichol_gr [cytosol] -> metsel [cytosol] + Guanine [mitochondrion] + Dolichyl phosphate D mannose C21H38O9P [cytosol]. RXN909_67_c, encoded by B0491.1. proteins: B0491.1
- metsel + Procollagen L-lysine -> em3gacpail + 12dag in the cytosol. RXN909_78_c, encoded by Y54E10BR.1. proteins: Y54E10BR.1
- GMP C10H12N5O8P [nucleus] + 12dag [cytosol] -> Eicosatetranoyl carnitine [mitochondrion] + Procollagen L-lysine [cytosol]. RXN909_154_c, no gene assigned.
- Eicosatetranoyl carnitine [mitochondrion] + dolichol_gr [cytosol] -> man9GlcNac2Asn [cytosol] + Guanine [mitochondrion] + Dolichyl phosphate D mannose C21H38O9P [cytosol]. RXN909_150_c, no gene assigned.
- D-glucosaminylphosphatidylinositol + Procollagen L-lysine -> man9GlcNac2Asn + 12dag in the cytosol. M4CET3_c (EC 2.7.8.1), encoded by C27A12.9. proteins: C27A12.9
- L-Lysine-tRNA (Lys) [mitochondrion] + Procollagen L-lysine [cytosol] -> man9GlcNac2Asn [extracellular space] + 12dag [cytosol]. H3ET_c, encoded by Y54E10BR.1. proteins: Y54E10BR.1
- man9GlcNac2Asn [extracellular space] + dolichol_gr [cytosol] -> L-Lysine-tRNA (Lys) [cytosol] + Guanine [mitochondrion] + Dolichyl phosphate D mannose C21H38O9P [cytosol]. RXN909_80_c, no gene assigned.
- L-Lysine-tRNA (Lys) [cytosol] + Procollagen L-lysine [cytosol] -> Eicosatetranoyl carnitine [mitochondrion] + 12dag [cytosol]. RXN909_113_c (EC 2.7.8.1), encoded by C27A12.9. proteins: C27A12.9
- Alpha-D-mannosyl-beta-D-mannosyl-diacylchitobiosyldiphosphodolichol + Procollagen L-lysine -> em2emgacpail_prot + 12dag in the cytosol. H4ET3_c (EC 2.7.8.1), encoded by (C27A12.9) or (Y54E10BR.1). proteins: C27A12.9, Y54E10BR.1
- em3gacpail [cytosol] + dolichol_gr [cytosol] -> man9GlcNac2Asn [extracellular space] + Guanine [mitochondrion] + Dolichyl phosphate D mannose C21H38O9P [cytosol]. RXN909_79_c, encoded by T09B4.1. proteins: T09B4.1
- metsel [cytosol] + dolichol_gr [cytosol] -> L-Lysine-tRNA (Lys) [mitochondrion] + Guanine [mitochondrion] + Dolichyl phosphate D mannose C21H38O9P [cytosol]. RXN909_323_c, encoded by T09B4.1. proteins: T09B4.1
- L-Tyrosine [mitochondrion] + Oxalate [cytosol] -> L-Gulono-1,4-lactone [cytosol] + UDP-N-acetyl-D-glucosamine [mitochondrion] + 6nadgpi [nucleus]. phosphatidylinositol N-acetylglucosaminyltransferase (EC 2.4.1.198), encoded by (D2085.6) or (F01G4.5). proteins: D2085.6, F01G4.5
- L-Tyrosine [nucleus] + Oxalate [cytosol] -> Guanine [mitochondrion] + UDP-N-acetyl-D-glucosamine [cytosol] + 6nadgpi [cytosol]. phosphatidylinositol N-acetylglucosaminyltransferase (EC 2.4.1.198), encoded by (D2085.6) or (F01G4.5) or (T20D3.8). proteins: D2085.6, F01G4.5, T20D3.8
- GMP C10H12N5O8P [mitochondrion] + Phenylpyruvate [nucleus] -> ga51 [nucleus] + CO2 [nucleus]. RXN909_266_c, encoded by Y110A2AL.12. proteins: MONOMER909-3884
- ppmi1235p [cytosol] + GMP C10H12N5O8P [nucleus] -> gpail [cytosol] + gngn [extracellular space]. RXN909_151_c, encoded by (F17C11.7) or (T14G10.7) or (F33D11.9) or (T22C1.3) or (T05E11.6). proteins: MONOMER909-1312, T14G10.7, MONOMER909-4500, T22C1.3, T05E11.6
- gpail [cytosol] + L-Lysine [nucleus] -> ppmi1235p [cytosol] + L-Lysine [cytosol]. RXN909_155_c, encoded by (F17C11.7) or (T05E11.6) or (F33D11.9) or (T14G10.7) or (T22C1.3). proteins: MONOMER909-1312, T05E11.6, MONOMER909-4500, T14G10.7, T22C1.3

Genes: C27A12.9, F17C11.7, T14G10.7, F33D11.9, T22C1.3, T05E11.6, T09B4.1, Y54E10BR.1, T20D3.8, D2085.6, F01G4.5, B0491.1, Y52B11C.1, Y110A2AL.12